Arginine and proline metabolism in Gardnerella vaginalis
Subsystem of 2702.96 (emmamglass/bacterialvaginosis_interactions), a genome-scale metabolic model of Gardnerella vaginalis. It holds 17 reactions and 16 genes.
The model file names no subsystems; reactions are grouped by the subsystem or pathway that their identifiers have in BiGG, VMH, KEGG or MetaCyc, so a group may be only a fragment of its pathway.
Identifiers like bado:BBMN23_1061 are KEGG genes, often of other species, which seem to stand in for this genome's matching genes.

1. 2-N-acetyl-L-ornithine:2-oxoglutarate 5-aminotransferase, EC 2.6.1.11
   N-Acetylornithine + 2-Oxoglutarate <-> 2-Acetamido-5-oxopentanoate + L-Glutamate  (cytosol)
   Genes: bado:BBMN23_1061

2. L-erythro-4-Hydroxyglutamate:2-oxoglutarate aminotransferase, EC 2.6.1.1, 2.6.1.23
   (2S,4R)-2-amino-4-hydroxypentanedioate + 2-Oxoglutarate <-> (2R)-2-hydroxy-4-oxopentanedioate + L-Glutamate  (cytosol)
   Genes: bgx:ESN35_09405

3. 2-N-acetyl-L-ornithine:L-glutamate N-acetyltransferase, EC 2.3.1.35
   L-Glutamate + N-Acetylornithine <-> Ornithine + N-Acetyl-L-glutamate  (cytosol)
   Genes: bln:Blon_1880

4. Carbamoyl-phosphate:L-ornithine carbamoyltransferase, EC 2.1.3.3
   Ornithine + Carbamoylphosphate -> Citrulline + Phosphate + H+  (cytosol)
   Genes: bgx:ESN35_06985 or stq:Spith_0607

5. L-Ornithine Ammonia-Lyase (Cyclizing; L-Proline-Forming), EC 4.3.1.12
   Ornithine -> L-Proline + NH3  (cytosol)
   Genes: car:cauri_1343

6. 1-pyrroline-5-carboxylate reductase, EC 1.5.1.2
   NADP + L-Proline <-> 1-Pyrroline-5-carboxylate + NADPH + 2 H+  (cytosol)
   Genes: elim:B2M23_13430

7. 1-pyrroline-5-carboxylate reductase, EC 1.5.1.2
   NAD + L-Proline <-> NADH + 2 H+ + 1-Pyrroline-5-carboxylate  (cytosol)
   Genes: elim:B2M23_13430

8. Proline Racemase, EC 5.1.1.4
   L-Proline -> D-Proline  (cytosol)
   Genes: hdi:HDIA_0807

9. ACETYLGLUTKIN-RXN, EC 2.7.2.8
   N-Acetyl-L-glutamate + ATP <-> n-acetylglutamyl-phosphate + ADP  (cytosol)
   Genes: blj:BLD_0814

10. N-Acetyl-G-Glutamyl-Phosphate Reductase, Irreversible, Mitochondrial, EC 1.2.1.38
   NADPH + H+ + n-acetylglutamyl-phosphate <-> NADP + Phosphate + 2-Acetamido-5-oxopentanoate  (cytosol)
   Genes: bpsc:BBPC_1043

11. Amino-Acid N-Acetyltransferase, EC 2.3.1.1
   Acetyl-CoA + L-Glutamate -> CoA + H+ + N-Acetyl-L-glutamate  (cytosol)
   Genes: bln:Blon_1880

12. ATP-L-glutamate 5-phosphotransferase, EC 2.7.2.11
   ATP + L-Glutamate <-> ADP + L-Glutamyl 5-phosphate  (cytosol)
   Genes: bgx:ESN35_09410

13. Glutamate-5-Semialdehyde Dehydrogenase, Glyoxysome, EC 1.2.1.41
   L-Glutamyl 5-phosphate + NADPH + H+ -> L-Glutamate5-semialdehyde + NADP + Phosphate  (cytosol)
   Genes: bgx:ESN35_06405

14. Acetyl-Coa:Putrescine N-Acetyltransferase, EC 2.3.1.57
   Putrescine + Acetyl-CoA -> N-Acetylputrescine + CoA + H+  (cytosol)
   Genes: pms:KNP414_04298 or jpo:G7058_08720

15. 4-Guanidinobutanamide amidohydrolase, EC 3.5.1.4
   4-Guanidinobutanamide + H2O -> 4-Guanidinobutanoate + NH3  (cytosol)
   Genes: vei:Veis_0353 or lagg:B0E33_10030

16. HPROa, EC 1.5.1.2
   trans-4-Hydroxy-L-proline + NAD <-> 3-Hydroxy-L-1-pyrroline-5-carboxylate + NADH + 2 H+  (cytosol)
   Genes: elim:B2M23_13430

17. L-hydroxyproline dehydrogenase (NADP), EC 1.5.1.2
   NADP + trans-4-Hydroxy-L-proline <-> NADPH + 2 H+ + 3-Hydroxy-L-1-pyrroline-5-carboxylate  (cytosol)
   Genes: elim:B2M23_13430